One subsystem of HOT1A3_3OrMore_gapfill_model_SEED_model (wosnat/HOT1A3-model), a genome-scale metabolic model of an organism or community that the file does not name: 7 reactions and 7 genes.
The model file names no subsystems; reactions are grouped by the subsystem or pathway that their identifiers have in BiGG, VMH, KEGG or MetaCyc, so a group may be only a fragment of its pathway.

1. ATP:D-glucose 6-phosphotransferase, EC 2.7.1.1, 2.7.1.2
   ATP + D-Glucose <=> ADP + H+ + D-glucose-6-phosphate  (cytosol_0)
   Genes: ACZ81_RS11740

2. dTTP:alpha-D-glucose-1-phosphate thymidylyltransferase, EC 2.7.7.24
   Glucose-1-phosphate + TTP => PPi + dTDPglucose  (cytosol_0)
   Genes: ACZ81_RS17055

3. dTDPglucose 4,6-hydro-lyase, EC 4.2.1.46
   dTDPglucose => H2O + dTDP-4-oxo-6-deoxy-D-glucose  (cytosol_0)
   Genes: ACZ81_RS17040

4. dTDP-4-dehydro-6-deoxy-D-glucose 3,5-epimerase, EC 5.1.3.13
   dTDP-4-oxo-6-deoxy-D-glucose <=> dTDP-4-oxo-L-rhamnose  (cytosol_0)
   Genes: ACZ81_RS17050

5. dTDP-6-deoxy-L-mannose:NADP+ 4-oxidoreductase, EC 1.1.1.133
   NADP + dTDP-rhamnose <=> NADPH + H+ + dTDP-4-oxo-L-rhamnose  (cytosol_0)
   Genes: ACZ81_RS17045

6. 1D myo Inositol 3 phosphate phosphohydrolase, EC 3.1.3.25
   H2O + Inositol 3-phosphate => Phosphate + L-Inositol  (cytosol_0)
   Genes: ACZ81_RS13565

7. alpha D glucose 1 6 phosphomutase, EC 5.4.2.2
   Glucose-1-phosphate <=> beta-D-Glucose 6-phosphate  (cytosol_0)
   Genes: ACZ81_RS07420

Subsystem: Streptomycin biosynthesis